Aminobenzoate degradation - Yersinia pseudotuberculosis MD67
KEGG pathway ypu00627
Organism: Yersinia pseudotuberculosis MD67 (Prokaryotes > Bacteria > Enterobacteria > Yersinia)
The steps and any description are KEGG's general ones. This genome's genes are matched to them by orthology.
Class: Metabolism > Xenobiotics biodegradation and metabolism

Reactions:
- Benzoyl phosphate => Benzoate. Benzoyl phosphate + H2O <=> Benzoate + Orthophosphate (R01421, EC 3.6.1.7). Catalysed by acylphosphatase: yccX (BZ21_798).
- Phenol => 4-Hydroxybenzoate. 4-Hydroxybenzoate <=> Phenol + CO2 (R01238, EC 4.1.1.61). Catalysed by flavin prenyltransferase: BZ21_1907.
